A KEGG organism pathway
Organism: Streptomyces sp. CNQ-509 (Prokaryotes > Bacteria > Actinomycetota > Streptomyces)
Genes are placed on KEGG's reference pathway by orthology. The organism may not use every step.

[Reaction sequence 1]
1. D-Fructose 6-phosphate <=> D-Mannose 6-phosphate. D-Mannose 6-phosphate <=> D-Fructose 6-phosphate (R00772, EC 5.3.1.8). Catalysed by mannose-6-phosphate isomerase: AA958_11345.
2. D-Mannose 6-phosphate <=> D-Mannose 1-phosphate (R01818, EC 5.4.2.8). Catalysed by phosphomannomutase: manB (AA958_11360), AA958_22170; mannose-1-phosphate guanylyltransferase / phosphomannomutase: AA958_01575.
3. D-Mannose 1-phosphate => GDP-mannose. GTP + D-Mannose 1-phosphate <=> Diphosphate + GDP-mannose (R00885, EC 2.7.7.13). Catalysed by mannose-1-phosphate guanylyltransferase / phosphomannomutase: AA958_01575.

[Reaction sequence 2]
1. GDP-mannose => GDP-4-dehydro-6-deoxy-D-mannose. GDP-mannose <=> GDP-4-dehydro-6-deoxy-D-mannose + H2O (R00888, EC 4.2.1.47). Catalysed by GDPmannose 4,6-dehydratase: AA958_07325.
2. GDP-4-dehydro-6-deoxy-D-mannose => GDP-L-fucose. GDP-L-fucose + NADP+ <=> GDP-4-dehydro-6-deoxy-D-mannose + NADPH + H+ (R05692, EC 1.1.1.271). Catalysed by GDP-L-fucose synthase: AA958_07320.

[Further reactions]
D-Fructose => D-Fructose 6-phosphate. ATP + D-Fructose <=> ADP + D-Fructose 6-phosphate (R00760, EC 2.7.1.4). Catalysed by fructokinase: AA958_05725.
D-Fructose 6-phosphate => D-Fructose 1,6-bisphosphate. ATP + D-Fructose 6-phosphate <=> ADP + D-Fructose 1,6-bisphosphate (R00756, EC 2.7.1.11). Catalysed by ATP-dependent phosphofructokinase / diphosphate-dependent phosphofructokinase: AA958_06690, AA958_25110.
D-Fructose 1,6-bisphosphate => D-Fructose 6-phosphate. D-Fructose 1,6-bisphosphate + H2O <=> D-Fructose 6-phosphate + Orthophosphate (R00762, EC 3.1.3.11). Catalysed by fructose-1,6-bisphosphatase II: AA958_22680.
D-Fructose 6-phosphate <=> D-Fructose 1,6-bisphosphate. Diphosphate + D-Fructose 6-phosphate <=> Orthophosphate + D-Fructose 1,6-bisphosphate (R00764, EC 2.7.1.90). Catalysed by ATP-dependent phosphofructokinase / diphosphate-dependent phosphofructokinase: AA958_06690, AA958_25110.
D-Fructose 1,6-bisphosphate <=> D-Glyceraldehyde 3-phosphate. D-Fructose 1,6-bisphosphate <=> Glycerone phosphate + D-Glyceraldehyde 3-phosphate (R01068, EC 4.1.2.13). Catalysed by fructose-bisphosphate aldolase, class II: AA958_17670, AA958_19720.
D-Glyceraldehyde 3-phosphate <=> Glycerone phosphate (R01015, EC 5.3.1.1). Catalysed by triosephosphate isomerase (TIM): AA958_05685.
D-Fructose 1-phosphate <=> Glycerone phosphate + D-Glyceraldehyde (R02568, EC 4.1.2.13). Catalysed by fructose-bisphosphate aldolase, class II: AA958_17670, AA958_19720.
(Alginate)n <=> Oligouronide with 4-deoxy-alpha-L-erythro-hex-4-enopyranuronosyl group (R03706, EC 4.2.2.3). Catalysed by poly(beta-D-mannuronate) lyase: AA958_09050.
1,4-beta-D-Mannan => D-Mannose. 1,4-beta-D-Mannan + (n-1) H2O <=> n D-Mannose (R01332, EC 3.2.1.78). Catalysed by mannan endo-1,4-beta-mannosidase: AA958_33630.
L-Rhamnose <=> L-Rhamnulose (R02437, EC 5.3.1.14). Catalysed by L-rhamnose isomerase / sugar isomerase: AA958_02220.
L-Rhamnulose => L-Rhamnulose 1-phosphate. ATP + L-Rhamnulose <=> ADP + L-Rhamnulose 1-phosphate (R03014, EC 2.7.1.5). Catalysed by rhamnulokinase: AA958_02230.
alpha-D-Glucose <=> D-Fructose (R00878, EC 5.3.1.5). Catalysed by xylose isomerase: AA958_02445.
L-Fucose <=> L-Fuculose (R03163, EC 5.3.1.25, 5.3.1.3). Catalysed by L-fucose/D-arabinose isomerase: AA958_19885.
L-Fuculose 1-phosphate => (S)-Lactaldehyde + Glycerone phosphate. L-Fuculose 1-phosphate <=> Glycerone phosphate + (S)-Lactaldehyde (R02262, EC 4.1.2.17). Catalysed by L-fuculose-phosphate aldolase: AA958_05270, AA958_31260.
D-Allose 6-phosphate <=> D-Allulose 6-phosphate (R09030, EC 5.3.1.6). Catalysed by ribose 5-phosphate isomerase B: AA958_09710.
L-Fucose => L-Fucono-1,5-lactone. L-Fucose + NAD+ <=> L-Fucono-1,5-lactone + NADH + H+ (R08926, EC 1.1.1.122). Catalysed by D-threo-aldose 1-dehydrogenase: AA958_04095.
L-Fucono-1,5-lactone => L-Fuconate. L-Fucono-1,5-lactone + H2O <=> L-Fuconate (R10689, EC 3.1.1.120). Catalysed by L-fucono-1,5-lactonase: AA958_04090.
L-Fuconate => 2-Dehydro-3-deoxy-L-fuconate. L-Fuconate <=> 2-Dehydro-3-deoxy-L-fuconate + H2O (R03688, EC 4.2.1.68). Catalysed by L-fuconate dehydratase: AA958_04115.
D-Mannitol 1-phosphate <=> Mannitol. D-Mannitol 1-phosphate + H2O <=> Mannitol + Orthophosphate (R02167, EC 3.1.3.22). Catalysed by mannitol-1-/sugar-/sorbitol-6-phosphatase: AA958_07885, AA958_31220.

Name of this pathway: Fructose and mannose metabolism - Streptomyces sp. CNQ-509
KEGG pathway strc00051
Class: Metabolism > Carbohydrate metabolism

[Modules complete in this genome]
GDP-L-Fuc biosynthesis, GDP-Man => GDP-L-Fuc (M01016)
GDP-Man biosynthesis, Fru-6P => GDP-Man (M01000)
